One subsystem of EMBL GEMs Muricauda lutaonensis CC HSB 11, a genome-scale metabolic model of Muricauda lutaonensis CC HSB 11: 110 reactions and 34 genes.
The model file names no subsystems; reactions are grouped by the subsystem or pathway that their identifiers have in BiGG, VMH, KEGG or MetaCyc, so a group may be only a fragment of its pathway.

reaction | equation | compartment | EC | gene rule | PMID
3-oxoacyl-[acyl-carrier-protein] reductase (n-C4:0) | Acetoacetyl-ACP + H+ + NADPH <=> (3R)-3-Hydroxyacyl-[acyl-carrier protein] + NADP+ | cytosol | 1.1.1.100 | WP_045801327.1 or WP_045801885.1 or WP_045802859.1 | -
3-hydroxyacyl-[acyl-carrier-protein] dehydratase (n-C4:0) | (3R)-3-Hydroxyacyl-[acyl-carrier protein] => But-2-enoyl-[acyl-carrier protein] + H2O | cytosol | 4.2.1.58 | - | -
Enoyl-[acyl-carrier-protein] reductase (NADH) (n-C4:0) | But-2-enoyl-[acyl-carrier protein] + H+ + NADH => Butyryl-ACP (n-C4:0ACP) + NAD+ | cytosol | 2.3.1.- | WP_045802557.1 or WP_045803091.1 | -
3-oxoacyl-[acyl-carrier-protein] synthase (n-C6:0) | Butyryl-ACP (n-C4:0ACP) + H+ + Malonyl-[acyl-carrier protein] => 3-Oxohexanoyl-[acyl-carrier protein] + Acyl carrier protein + CO2 | cytosol | 2.3.1.86 | WP_045801597.1 or WP_045801628.1 | -
3-oxoacyl-[acyl-carrier-protein] reductase (n-C6:0) | 3-Oxohexanoyl-[acyl-carrier protein] + H+ + NADPH <=> (R)-3-Hydroxyhexanoyl-[acyl-carrier protein] + NADP+ | cytosol | 2.3.1.86 | WP_045801327.1 or WP_045801885.1 or WP_045802859.1 | -
3-hydroxyacyl-[acyl-carrier-protein] dehydratase (n-C6:0) | (R)-3-Hydroxyhexanoyl-[acyl-carrier protein] => H2O + Trans-Hex-2-enoyl-[acyl-carrier protein] | cytosol | 4.2.1.59 | - | -
Enoyl-[acyl-carrier-protein] reductase (NADH) (n-C6:0) | H+ + NADH + Trans-Hex-2-enoyl-[acyl-carrier protein] => Hexanoyl-ACP (n-C6:0ACP) + NAD+ | cytosol | 2.3.1.- | WP_045802557.1 or WP_045803091.1 | -
3-oxoacyl-[acyl-carrier-protein] synthase (n-C8:0) | H+ + Hexanoyl-ACP (n-C6:0ACP) + Malonyl-[acyl-carrier protein] => 3-Oxooctanoyl-[acyl-carrier protein] + Acyl carrier protein + CO2 | cytosol | 2.3.1.86 | WP_045801597.1 or WP_045801628.1 | -
3-oxoacyl-[acyl-carrier-protein] reductase (n-C8:0) | 3-Oxooctanoyl-[acyl-carrier protein] + H+ + NADPH <=> (R)-3-Hydroxyoctanoyl-[acyl-carrier protein] + NADP+ | cytosol | 2.3.1.86 | WP_045801327.1 or WP_045801885.1 or WP_045802859.1 | -
3-hydroxyacyl-[acyl-carrier-protein] dehydratase (n-C8:0) | (R)-3-Hydroxyoctanoyl-[acyl-carrier protein] => H2O + Trans-Oct-2-enoyl-[acyl-carrier protein] | cytosol | 4.2.1.59 | - | -
Enoyl-[acyl-carrier-protein] reductase (NADH) (n-C8:0) | H+ + NADH + Trans-Oct-2-enoyl-[acyl-carrier protein] => NAD+ + Octanoyl-ACP (n-C8:0ACP) | cytosol | 2.3.1.- | WP_045802557.1 or WP_045803091.1 | -
3-oxoacyl-[acyl-carrier-protein] synthase (n-C10:0) | H+ + Malonyl-[acyl-carrier protein] + Octanoyl-ACP (n-C8:0ACP) => 3-Oxodecanoyl-[acyl-carrier protein] + Acyl carrier protein + CO2 | cytosol | 2.3.1.86 | WP_045801597.1 or WP_045801628.1 | -
3-oxoacyl-[acyl-carrier-protein] reductase (n-C10:0) | 3-Oxodecanoyl-[acyl-carrier protein] + H+ + NADPH <=> (R)-3-Hydroxydecanoyl-[acyl-carrier protein] + NADP+ | cytosol | 2.3.1.86 | WP_045801327.1 or WP_045801885.1 or WP_045802859.1 | -
3-hydroxyacyl-[acyl-carrier-protein] dehydratase (n-C10:0) | (R)-3-Hydroxydecanoyl-[acyl-carrier protein] => H2O + Trans-Dec-2-enoyl-[acyl-carrier protein] | cytosol | 4.2.1.59 | - | -
Enoyl-[acyl-carrier-protein] reductase (NADH) (n-C10:0) | H+ + NADH + Trans-Dec-2-enoyl-[acyl-carrier protein] => Decanoyl-ACP (n-C10:0ACP) + NAD+ | cytosol | 2.3.1.- | WP_045802557.1 or WP_045803091.1 | -
3-oxoacyl-[acyl-carrier-protein] synthase (n-C12:0) | Decanoyl-ACP (n-C10:0ACP) + H+ + Malonyl-[acyl-carrier protein] => 3-Oxododecanoyl-[acyl-carrier protein] + Acyl carrier protein + CO2 | cytosol | 2.3.1.86 | WP_045801597.1 or WP_045801628.1 | -
3-oxoacyl-[acyl-carrier-protein] reductase (n-C12:0) | 3-Oxododecanoyl-[acyl-carrier protein] + H+ + NADPH <=> (R)-3-Hydroxydodecanoyl-[acyl-carrier protein] + NADP+ | cytosol | 2.3.1.86 | WP_045801327.1 or WP_045801885.1 or WP_045802859.1 | -
3-hydroxyacyl-[acyl-carrier-protein] dehydratase (n-C12:0) | (R)-3-Hydroxydodecanoyl-[acyl-carrier protein] => H2O + Trans-Dodec-2-enoyl-[acyl-carrier protein] | cytosol | 4.2.1.59 | - | -
Enoyl-[acyl-carrier-protein] reductase (NADH) (n-C12:0) | H+ + NADH + Trans-Dodec-2-enoyl-[acyl-carrier protein] => Dodecanoyl-ACP (n-C12:0ACP) + NAD+ | cytosol | 2.3.1.- | WP_045802557.1 or WP_045803091.1 | -
3-oxoacyl-[acyl-carrier-protein] synthase (n-C14:0) | Dodecanoyl-ACP (n-C12:0ACP) + H+ + Malonyl-[acyl-carrier protein] => 3-Oxotetradecanoyl-[acyl-carrier protein] + Acyl carrier protein + CO2 | cytosol | 2.3.1.86 | WP_045801597.1 or WP_045801628.1 | -
3-oxoacyl-[acyl-carrier-protein] reductase (n-C14:0) | 3-Oxotetradecanoyl-[acyl-carrier protein] + H+ + NADPH <=> (R)-3-Hydroxytetradecanoyl-[acyl-carrier protein] + NADP+ | cytosol | 2.3.1.86 | WP_045801327.1 or WP_045801885.1 or WP_045802859.1 | -
3-hydroxyacyl-[acyl-carrier-protein] dehydratase (n-C14:0) | (R)-3-Hydroxytetradecanoyl-[acyl-carrier protein] => H2O + Trans-Tetradec-2-enoyl-[acyl-carrier protein] | cytosol | 4.2.1.59 | - | -
Enoyl-[acyl-carrier-protein] reductase (NADH) (n-C14:0) | H+ + NADH + Trans-Tetradec-2-enoyl-[acyl-carrier protein] => Myristoyl-ACP (n-C14:0ACP) + NAD+ | cytosol | 2.3.1.- | WP_045802557.1 or WP_045803091.1 | -
3-oxoacyl-[acyl-carrier-protein] synthase (n-C16:0) | H+ + Malonyl-[acyl-carrier protein] + Myristoyl-ACP (n-C14:0ACP) => 3-Oxohexadecanoyl-[acyl-carrier protein] + Acyl carrier protein + CO2 | cytosol | 2.3.1.86 | WP_045801597.1 or WP_045801628.1 | -
3-oxoacyl-[acyl-carrier-protein] reductase (n-C16:0) | 3-Oxohexadecanoyl-[acyl-carrier protein] + H+ + NADPH <=> R-3-hydroxypalmitoyl-[acyl-carrier protein] + NADP+ | cytosol | 2.3.1.86 | WP_045801327.1 or WP_045801885.1 or WP_045802859.1 | -
3-hydroxyacyl-[acyl-carrier-protein] dehydratase (n-C16:0) | R-3-hydroxypalmitoyl-[acyl-carrier protein] => H2O + Trans-Hexadec-2-enoyl-[acyl-carrier protein] | cytosol | 4.2.1.59 | - | -
Enoyl-[acyl-carrier-protein] reductase (NADH) (n-C16:0) | H+ + NADH + Trans-Hexadec-2-enoyl-[acyl-carrier protein] => NAD+ + Palmitoyl-ACP (n-C16:0ACP) | cytosol | 1.3.1.9 | WP_045802557.1 or WP_045803091.1 | -
3-oxoacyl-[acyl-carrier-protein] synthase (n-C18:0) | H+ + Malonyl-[acyl-carrier protein] + Palmitoyl-ACP (n-C16:0ACP) => 3-Oxooctadecanoyl-[acyl-carrier protein] + Acyl carrier protein + CO2 | cytosol | 2.3.1.41 | WP_045801597.1 or WP_045801628.1 | -
3-oxoacyl-[acyl-carrier-protein] reductase (n-C18:0) | 3-Oxooctadecanoyl-[acyl-carrier protein] + H+ + NADPH <=> (R)-3-Hydroxyoctadecanoyl-[acyl-carrier protein] + NADP+ | cytosol | 1.1.1.100 | WP_045801327.1 or WP_045801885.1 or WP_045802859.1 | -
3-hydroxyacyl-[acyl-carrier-protein] dehydratase (n-C18:0) | (R)-3-Hydroxyoctadecanoyl-[acyl-carrier protein] => H2O + Trans-octadec-2-enoyl-[acyl-carrier protein] | cytosol | 4.2.1.61 | - | -
Enoyl-[acyl-carrier-protein] reductase (NADH) (n-C18:0) | H+ + NADH + Trans-octadec-2-enoyl-[acyl-carrier protein] => NAD+ + Octadecanoyl-ACP (n-C18:0ACP) | cytosol | 1.3.1.9 | WP_045802557.1 or WP_045803091.1 | -
Enoyl-[acyl-carrier-protein] reductase (NADPH) (n-C18:0) | H+ + NADPH + Trans-octadec-2-enoyl-[acyl-carrier protein] => NADP+ + Octadecanoyl-ACP (n-C18:0ACP) | cytosol | 1.3.1.10 | WP_045803091.1 | -
Acyl-[acyl-carrier-protein] synthetase  (n-C8:0) | Acyl carrier protein + ATP + Octanoate (n-C8:0) => AMP + Octanoyl-ACP (n-C8:0ACP) + Diphosphate | cytosol | 6.2.1. | - | -
Fatty-acyl-ACP hydrolase | H2O + Octanoyl-ACP (n-C8:0ACP) => Acyl carrier protein + H+ + Octanoate (n-C8:0) | cytosol | 3.1.2.21 | WP_045802959.1 | -
Fatty-acyl-ACP hydrolase | H2O + Palmitoyl-ACP (n-C16:0ACP) => Acyl carrier protein + H+ + Hexadecanoate (n-C16:0) | cytosol | 3.1.2.14 | WP_045802959.1 | -
Enoyl-[acyl-carrier-protein] reductase (NADPH) (n-C16:0) | H+ + NADPH + Trans-Hexadec-2-enoyl-[acyl-carrier protein] => NADP+ + Palmitoyl-ACP (n-C16:0ACP) | cytosol | 1.3.1.10 | WP_045803091.1 | -
Fatty-acyl-ACP hydrolase | H2O + Myristoyl-ACP (n-C14:0ACP) => Acyl carrier protein + H+ + Tetradecanoate (n-C14:0) | cytosol | 3.1.2.14 | WP_045802959.1 | -
Enoyl-[acyl-carrier-protein] reductase (NADPH) (n-C14:0) | H+ + NADPH + Trans-Tetradec-2-enoyl-[acyl-carrier protein] => Myristoyl-ACP (n-C14:0ACP) + NADP+ | cytosol | 2.3.1.86 | WP_045803091.1 | -
Enoyl-[acyl-carrier-protein] reductase (NADPH) (n-C12:0) | H+ + NADPH + Trans-Dodec-2-enoyl-[acyl-carrier protein] => Dodecanoyl-ACP (n-C12:0ACP) + NADP+ | cytosol | 2.3.1.86 | WP_045803091.1 | -
Enoyl-[acyl-carrier-protein] reductase (NADPH) (n-C10:0) | H+ + NADPH + Trans-Dec-2-enoyl-[acyl-carrier protein] => Decanoyl-ACP (n-C10:0ACP) + NADP+ | cytosol | 2.3.1.86 | WP_045803091.1 | -
Trans-2-decenoyl-ACP isomerase | Trans-Dec-2-enoyl-[acyl-carrier protein] <=> Cis-dec-3-enoyl-[acyl-carrier protein] (n-C10:1) | cytosol | - | - | -
3-oxoacyl-[acyl-carrier-protein] synthase (n-C12:1) | Cis-dec-3-enoyl-[acyl-carrier protein] (n-C10:1) + H+ + Malonyl-[acyl-carrier protein] => 3-oxo-cis-dodec-5-enoyl-[acyl-carrier protein] + Acyl carrier protein + CO2 | cytosol | 2.3.1.41 | WP_045801597.1 or WP_045801628.1 | -
3-oxoacyl-[acyl-carrier-protein] reductase (n-C12:1) | 3-oxo-cis-dodec-5-enoyl-[acyl-carrier protein] + H+ + NADPH => (R)-3-hydroxy-cis-dodec-5-enoyl-[acyl-carrier protein] + NADP+ | cytosol | 1.1.1.100 | WP_045801327.1 or WP_045801885.1 or WP_045802859.1 | -
3-hydroxyacyl-[acyl-carrier-protein] dehydratase (n-C12:1) | (R)-3-hydroxy-cis-dodec-5-enoyl-[acyl-carrier protein] => H2O + Trans-3-cis-5-dodecenoyl-[acyl-carrier protein] | cytosol | 4.2.1.61 | - | -
Enoyl-[acyl-carrier-protein] reductase (NADH) (n-C12:1) | H+ + NADH + Trans-3-cis-5-dodecenoyl-[acyl-carrier protein] => Cis-dodec-5-enoyl-[acyl-carrier protein] (n-C12:1) + NAD+ | cytosol | 1.3.1.9 | WP_045802557.1 or WP_045803091.1 | -
3-oxoacyl-[acyl-carrier-protein] synthase (n-C14:1) | Cis-dodec-5-enoyl-[acyl-carrier protein] (n-C12:1) + H+ + Malonyl-[acyl-carrier protein] => 3-oxo-cis-myristol-7-eoyl-[acyl-carrier protein] + Acyl carrier protein + CO2 | cytosol | 2.3.1.41 | WP_045801597.1 or WP_045801628.1 | -
3-oxoacyl-[acyl-carrier-protein] reductase (n-C14:1) | 3-oxo-cis-myristol-7-eoyl-[acyl-carrier protein] + H+ + NADPH => (R)-3-hydroxy-cis-myristol-7-eoyl-[acyl-carrier protein] + NADP+ | cytosol | 1.1.1.100 | WP_045801327.1 or WP_045801885.1 or WP_045802859.1 | -
3-hydroxyacyl-[acyl-carrier-protein] dehydratase (n-C14:1) | (R)-3-hydroxy-cis-myristol-7-eoyl-[acyl-carrier protein] => H2O + Trans-3-cis-7-myristoleoyl-[acyl-carrier protein] | cytosol | 4.2.1.61 | - | -
Enoyl-[acyl-carrier-protein] reductase (NADH) (n-C14:1) | H+ + NADH + Trans-3-cis-7-myristoleoyl-[acyl-carrier protein] => NAD+ + Cis-tetradec-7-enoyl-[acyl-carrier protein] (n-C14:1) | cytosol | 1.3.1.9 | WP_045802557.1 or WP_045803091.1 | -
3-oxoacyl-[acyl-carrier-protein] synthase (n-C16:1) | H+ + Malonyl-[acyl-carrier protein] + Cis-tetradec-7-enoyl-[acyl-carrier protein] (n-C14:1) => 3-oxo-cis-palm-9-eoyl-[acyl-carrier protein] + Acyl carrier protein + CO2 | cytosol | 2.3.1.41 | WP_045801597.1 or WP_045801628.1 | -
3-oxoacyl-[acyl-carrier-protein] reductase (n-C16:1) | 3-oxo-cis-palm-9-eoyl-[acyl-carrier protein] + H+ + NADPH => (R)-3-hydroxy-cis-palm-9-eoyl-[acyl-carrier protein] + NADP+ | cytosol | 1.1.1.100 | WP_045801327.1 or WP_045801885.1 or WP_045802859.1 | -
3-hydroxyacyl-[acyl-carrier-protein] dehydratase (n-C16:1) | (R)-3-hydroxy-cis-palm-9-eoyl-[acyl-carrier protein] => H2O + Trans-3-cis-9-palmitoleoyl-[acyl-carrier protein] | cytosol | 4.2.1.61 | - | -
Enoyl-[acyl-carrier-protein] reductase (NADH) (n-C16:1) | H+ + NADH + Trans-3-cis-9-palmitoleoyl-[acyl-carrier protein] => Cis-hexadec-9-enoyl-[acyl-carrier protein] (n-C16:1) + NAD+ | cytosol | 1.3.1.9 | WP_045802557.1 or WP_045803091.1 | -
3-oxoacyl-[acyl-carrier-protein] synthase (n-C18:1) | H+ + Cis-hexadec-9-enoyl-[acyl-carrier protein] (n-C16:1) + Malonyl-[acyl-carrier protein] => 3-oxo-cis-vacc-11-enoyl-[acyl-carrier protein] + Acyl carrier protein + CO2 | cytosol | 2.3.1.179 | WP_045801597.1 or WP_045801628.1 | -
3-oxoacyl-[acyl-carrier-protein] reductase (n-C18:1) | 3-oxo-cis-vacc-11-enoyl-[acyl-carrier protein] + H+ + NADPH => (R)-3-hydroxy-cis-vacc-11-enoyl-[acyl-carrier protein] + NADP+ | cytosol | 1.1.1.100 | WP_045801327.1 or WP_045801885.1 or WP_045802859.1 | -
3-hydroxyacyl-[acyl-carrier-protein] dehydratase (n-C18:1) | (R)-3-hydroxy-cis-vacc-11-enoyl-[acyl-carrier protein] => H2O + Trans-3-cis-11-vacceoyl-[acyl-carrier protein] | cytosol | 4.2.1.61 | - | -
Enoyl-[acyl-carrier-protein] reductase (NADH) (n-C18:1) | H+ + NADH + Trans-3-cis-11-vacceoyl-[acyl-carrier protein] => NAD+ + Cis-octadec-11-enoyl-[acyl-carrier protein] (n-C18:1) | cytosol | 1.3.1.9 | WP_045802557.1 or WP_045803091.1 | -
Enoyl-[acyl-carrier-protein] reductase (NADPH) (n-C18:1) | H+ + NADPH + Trans-3-cis-11-vacceoyl-[acyl-carrier protein] => NADP+ + Cis-octadec-11-enoyl-[acyl-carrier protein] (n-C18:1) | cytosol | 1.3.1.10 | WP_045803091.1 | -
Fatty-acyl-ACP hydrolase | H2O + Cis-hexadec-9-enoyl-[acyl-carrier protein] (n-C16:1) => Acyl carrier protein + H+ + Hexadecenoate (n-C16:1) | cytosol | 3.1.2.14 | WP_045802959.1 | -
Enoyl-[acyl-carrier-protein] reductase (NADPH) (n-C16:1) | H+ + NADPH + Trans-3-cis-9-palmitoleoyl-[acyl-carrier protein] => Cis-hexadec-9-enoyl-[acyl-carrier protein] (n-C16:1) + NADP+ | cytosol | 1.3.1.10 | WP_045803091.1 | -
Fatty-acyl-ACP hydrolase | H2O + Cis-tetradec-7-enoyl-[acyl-carrier protein] (n-C14:1) => Acyl carrier protein + H+ + Tetradecenoate (n-C14:1) | cytosol | 3.1.2.14 | WP_045802959.1 | -
Enoyl-[acyl-carrier-protein] reductase (NADPH) (n-C14:1) | H+ + NADPH + Trans-3-cis-7-myristoleoyl-[acyl-carrier protein] => NADP+ + Cis-tetradec-7-enoyl-[acyl-carrier protein] (n-C14:1) | cytosol | 1.3.1.10 | WP_045803091.1 | -
Enoyl-[acyl-carrier-protein] reductase (NADPH) (n-C12:1) | H+ + NADPH + Trans-3-cis-5-dodecenoyl-[acyl-carrier protein] => Cis-dodec-5-enoyl-[acyl-carrier protein] (n-C12:1) + NADP+ | cytosol | 1.3.1.10 | WP_045803091.1 | -
Enoyl-[acyl-carrier-protein] reductase (NADPH) (n-C8:0) | H+ + NADPH + Trans-Oct-2-enoyl-[acyl-carrier protein] => NADP+ + Octanoyl-ACP (n-C8:0ACP) | cytosol | 2.3.1.86 | WP_045803091.1 | -
Enoyl-[acyl-carrier-protein] reductase (NADPH) (n-C6:0) | H+ + NADPH + Trans-Hex-2-enoyl-[acyl-carrier protein] => Hexanoyl-ACP (n-C6:0ACP) + NADP+ | cytosol | 2.3.1.86 | WP_045803091.1 | -
Enoyl-[acyl-carrier-protein] reductase (NADPH) (n-C4:0) | But-2-enoyl-[acyl-carrier protein] + H+ + NADPH => Butyryl-ACP (n-C4:0ACP) + NADP+ | cytosol | 2.3.1.86 | WP_045803091.1 | -
D-alanine-D-alanine ligase (reversible) | 2 D-Alanine + ATP <=> ADP + D-Alanyl-D-alanine + H+ + Phosphate | cytosol | 6.3.2.4 | WP_045802420.1 | -
UDP-N-acetylmuramoyl-L-alanyl-D-glutamyl-meso-2,6-diaminopimeloyl-D-alanyl-D-alanine synthetase | D-Alanyl-D-alanine + ATP + UDP-N-acetylmuramoyl-L-alanyl-D-gamma-glutamyl-meso-2,6-diaminopimelate => ADP + H+ + Phosphate + UDP-N-acetylmuramoyl-L-alanyl-D-glutamyl-meso-2,6-diaminopimeloyl-D-alanyl-D-alanine | cytosol | 6.3.2.10 | WP_045801250.1 | -
Phospho-N-acetylmuramoyl-pentapeptide-transferase (meso-2,6-diaminopimelate) | Undecaprenyl phosphate + UDP-N-acetylmuramoyl-L-alanyl-D-glutamyl-meso-2,6-diaminopimeloyl-D-alanyl-D-alanine => Undecaprenyl-diphospho-N-acetylmuramoyl-L-alanyl-D-glutamyl-meso-2,6-diaminopimeloyl-D-alanyl-D-alanine + UMP | cytosol | 2.7.8.13 | WP_045802327.1 | -
UDP-N-acetylglucosamine-N-acetylmuramyl-(pentapeptide)pyrophosphoryl-undecaprenol N-acetylglucosamine transferase | UDP-N-acetyl-D-glucosamine + Undecaprenyl-diphospho-N-acetylmuramoyl-L-alanyl-D-glutamyl-meso-2,6-diaminopimeloyl-D-alanyl-D-alanine => H+ + Undecaprenyl-diphospho-N-acetylmuramoyl-(N-acetylglucosamine)-L-ala-D-glu-meso-2,6-diaminopimeloyl-D-ala-D-ala + UDP | cytosol | 2.4.1.227 | WP_045802330.1 | -
Fatty-acid-CoA ligase (decanoate transport via vectoral Co-A coupling) | ATP [cytosol] + CoA [cytosol] + Decanoate (n-C10:0) [periplasm] + H+ [periplasm] => AMP [cytosol] + Decanoyl-CoA (n-C10:0CoA) [cytosol] + H+ [cytosol] + Diphosphate [cytosol] | several | - | WP_045800647.1 | -
Fatty-acid-CoA ligase (dodecanoate transport via vectoral Co-A coupling) | ATP [cytosol] + CoA [cytosol] + Dodecanoate (n-C12:0) [periplasm] + H+ [periplasm] => AMP [cytosol] + Dodecanoyl-CoA (n-C12:0CoA) [cytosol] + H+ [cytosol] + Diphosphate [cytosol] | several | - | WP_045800647.1 | -
Fatty-acid-CoA ligase (tetradecanoate transport via vectoral Co-A coupling) | ATP [cytosol] + CoA [cytosol] + H+ [periplasm] + Tetradecanoate (n-C14:0) [periplasm] => AMP [cytosol] + H+ [cytosol] + Diphosphate [cytosol] + Tetradecanoyl-CoA (n-C14:0CoA) [cytosol] | several | - | WP_045800647.1 | -
Fatty-acid-CoA thioesterase (tetradecanoate) | H2O + Tetradecanoyl-CoA (n-C14:0CoA) => CoA + H+ + Tetradecanoate (n-C14:0) | cytosol | 3.1.2.2 | WP_045801744.1 | -
Fatty-acid-CoA ligase (tetradecenoate transport via vectoral Co-A coupling) | ATP [cytosol] + CoA [cytosol] + H+ [periplasm] + Tetradecenoate (n-C14:1) [periplasm] => AMP [cytosol] + H+ [cytosol] + Diphosphate [cytosol] + Tetradecenoyl-CoA (n-C14:1CoA) [cytosol] | several | - | WP_045800647.1 | -
Fatty-acid-CoA ligase (hexadecanoate transport via vectoral Co-A coupling) | ATP [cytosol] + CoA [cytosol] + H+ [periplasm] + Hexadecanoate (n-C16:0) [periplasm] => AMP [cytosol] + H+ [cytosol] + Palmitoyl-CoA (n-C16:0CoA) [cytosol] + Diphosphate [cytosol] | several | - | WP_045800647.1 | -
Fatty-acid-CoA thioesterase (hexadecanoate) | H2O + Palmitoyl-CoA (n-C16:0CoA) => CoA + H+ + Hexadecanoate (n-C16:0) | cytosol | 3.1.2.22 | WP_045801744.1 | -
Fatty-acid-CoA ligase (hexadecenoate transport via vectoral Co-A coupling) | ATP [cytosol] + CoA [cytosol] + H+ [periplasm] + Hexadecenoate (n-C16:1) [periplasm] => AMP [cytosol] + H+ [cytosol] + Hexadecenoyl-CoA (n-C16:1CoA) [cytosol] + Diphosphate [cytosol] | several | - | WP_045800647.1 | -
Fatty-acid-CoA thioesterase (hexadecenoate) | H2O + Hexadecenoyl-CoA (n-C16:1CoA) => CoA + H+ + Hexadecenoate (n-C16:1) | cytosol | - | WP_045801744.1 | -
Fatty-acid-CoA ligase (octadecanoate transport via vectoral Co-A coupling) | ATP [cytosol] + CoA [cytosol] + H+ [periplasm] + Octadecanoate (n-C18:0) [periplasm] => AMP [cytosol] + H+ [cytosol] + Diphosphate [cytosol] + Stearoyl-CoA (n-C18:0CoA) [cytosol] | several | - | WP_045800647.1 | -
Fatty-acid-CoA ligase (octadecenoate transport via vectoral Co-A coupling) | ATP [cytosol] + CoA [cytosol] + H+ [periplasm] + Octadecenoate (n-C18:1) [periplasm] => AMP [cytosol] + H+ [cytosol] + Octadecenoyl-CoA (n-C18:1CoA) [cytosol] + Diphosphate [cytosol] | several | - | WP_045800647.1 | -
Fatty-acid-CoA ligase (hexanoate transport via vectoral Co-A coupling) | ATP [cytosol] + CoA [cytosol] + H+ [periplasm] + Hexanoate (n-C6:0) [periplasm] => AMP [cytosol] + H+ [cytosol] + Hexanoyl-CoA (n-C6:0CoA) [cytosol] + Diphosphate [cytosol] | several | - | WP_045800647.1 | -
Fatty-acid-CoA thioesterase (hexanoate) | H2O + Hexanoyl-CoA (n-C6:0CoA) => CoA + H+ + Hexanoate (n-C6:0) | cytosol | - | - | -
Fatty-acid-CoA ligase (octanoate transport via vectoral Co-A coupling) | ATP [cytosol] + CoA [cytosol] + H+ [periplasm] + Octanoate (n-C8:0) [periplasm] => AMP [cytosol] + H+ [cytosol] + Octanoyl-CoA (n-C8:0CoA) [cytosol] + Diphosphate [cytosol] | several | - | WP_045800647.1 | -
Glucosamine-1-phosphate N-acetyltransferase | Acetyl-CoA + D-Glucosamine 1-phosphate => N-Acetyl-D-glucosamine 1-phosphate + CoA + H+ | cytosol | 2.3.1.157 | WP_045800634.1 | -
UDP-N-acetylglucosamine diphosphorylase | N-Acetyl-D-glucosamine 1-phosphate + H+ + UTP => Diphosphate + UDP-N-acetyl-D-glucosamine | cytosol | 2.7.7.23 | WP_045800634.1 | -
UDP-N-acetylglucosamine 1-carboxyvinyltransferase | Phosphoenolpyruvate + UDP-N-acetyl-D-glucosamine => Phosphate + UDP-N-acetyl-3-O-(1-carboxyvinyl)-D-glucosamine | cytosol | 2.5.1.7 | WP_045802716.1 | -
UDP-N-acetylenolpyruvoylglucosamine reductase | H+ + NADPH + UDP-N-acetyl-3-O-(1-carboxyvinyl)-D-glucosamine => NADP+ + UDP-N-acetylmuramate | cytosol | 1.3.1.98 | WP_045802395.1 | -
UDP-N-acetylmuramoyl-L-alanine synthetase | L-Alanine + ATP + UDP-N-acetylmuramate => ADP + H+ + Phosphate + UDP-N-acetylmuramoyl-L-alanine | cytosol | 6.3.2.8 | WP_045802331.1 | -
UDP-N-acetylmuramoyl-L-alanyl-D-glutamate synthetase | ATP + D-Glutamate + UDP-N-acetylmuramoyl-L-alanine => ADP + H+ + Phosphate + UDP-N-acetylmuramoyl-L-alanyl-D-glutamate | cytosol | 6.3.2.9 | WP_045802328.1 | -
UDP-N-acetylmuramoyl-L-alanyl-D-glutamyl-meso-2,6-diaminopimelate synthetase | Meso-2,6-Diaminoheptanedioate + ATP + UDP-N-acetylmuramoyl-L-alanyl-D-glutamate => ADP + H+ + Phosphate + UDP-N-acetylmuramoyl-L-alanyl-D-gamma-glutamyl-meso-2,6-diaminopimelate | cytosol | 6.3.2.13 | WP_045802326.1 | -
Alpha-D-glucose cytidylyltransferase | CTP + D-Glucose 1-phosphate + H+ <=> Diphosphate + CDP-glucose | cytosol | 2.7.7.33 | - | -
CDP glucose 4 6 dehydratase | CDP-glucose => H2O + CDP-4-dehydro-6-deoxy-D-glucose | cytosol | 4.2.1.45 | - | -
CDP 4 dehydro 6 deoxyglucose reductase | H+ + NADH + CDP-4-dehydro-6-deoxy-D-glucose => H2O + NAD+ + CDP-4-dehydro-3-6-dideoxy-D-glucose | cytosol | - | - | -
CDP abequose synthase | H+ + NADH + CDP-4-dehydro-3-6-dideoxy-D-glucose => NAD+ + CDP-abequose | cytosol | - | - | -
Glucose-1-phosphate thymidylyltransferase | DTTP + D-Glucose 1-phosphate + H+ => DTDPglucose + Diphosphate | cytosol | 2.7.7.24 | WP_045801692.1 | -
DTDPglucose 4,6-dehydratase | DTDPglucose => DTDP-4-dehydro-6-deoxy-D-glucose + H2O | cytosol | 4.2.1.46 | WP_045801691.1 or WP_045801916.1 | -
DTDP-4-dehydrorhamnose 3,5-epimerase | DTDP-4-dehydro-6-deoxy-D-glucose => DTDP-4-dehydro-6-deoxy-L-mannose | cytosol | 5.1.3.13 | WP_045801693.1 | -
DTDP-4-dehydrorhamnose reductase | DTDP-4-dehydro-6-deoxy-L-mannose + H+ + NADPH => DTDP-L-rhamnose + NADP+ | cytosol | 1.1.1.133 | WP_045801694.1 | -
UTP-glucose-1-phosphate uridylyltransferase (irreversible) | D-Glucose 1-phosphate + H+ + UTP => Diphosphate + UDPglucose | cytosol | 2.7.7.9 | WP_045801740.1 | -
UDPglucose 6-dehydrogenase | H2O + 2 NAD+ + UDPglucose => 3 H+ + 2 NADH + UDP-D-glucuronate | cytosol | 1.1.1.22 | WP_045802667.1 | -
Glutamine-fructose-6-phosphate transaminase | D-Fructose 6-phosphate + L-Glutamine => D-Glucosamine 6-phosphate + L-Glutamate | cytosol | 2.6.1.16 | WP_045801512.1 | -
Phosphoglucosamine mutase | D-Glucosamine 1-phosphate <=> D-Glucosamine 6-phosphate | cytosol | 5.4.2.10 | - | -
Glutamate racemase | D-Glutamate <=> L-Glutamate | cytosol | 5.1.1.3 | WP_045802251.1 | -
O-antigen Acetyl-Transferase | Acetyl-CoA + Undecaprenyl diphosphate galactose-rhamnose-mannose-abequose => CoA + Undecaprenyl diphosphate galactose-rhamnose-mannose-abequose-acetyl | cytosol | - | - | -
Undecaprenyl-diphosphatase | H2O + Undecaprenyl diphosphate => H+ + Phosphate + Undecaprenyl phosphate | cytosol | - | WP_045801456.1 | -
Undecaprenyl phosphate 4-amino-4-deoxy L-arabinose synthase | Undecaprenyl phosphate + Uridine 5''-diphospho-{beta}-4-deoxy-4-amino-L-arabinose => Undecaprenyl phosphate-4-amino-4-deoxy-L-arabinose + UDP | cytosol | - | WP_045800637.1 or WP_045800895.1 | -
Undecaprenyl-diphosphatase (periplasm) | H2O + Undecaprenyl diphosphate => H+ + Phosphate + Undecaprenyl phosphate | extracellular space | - | WP_045801456.1 | -
GDP-mannose phyrophosphatase | GDP-D-mannose + H2O => GMP + 2 H+ + D-Mannose 1-phosphate | cytosol | 3.6.1.21 | WP_045803141.1 | -
Mannose-1-phosphate guanylyltransferase (GDP) | GDP + H+ + D-Mannose 1-phosphate => GDP-D-mannose + Phosphate | cytosol | 2.7.7.22 | WP_045801239.1 | -

Genes: WP_045801327.1, WP_045801885.1, WP_045802859.1, WP_045801597.1, WP_045801628.1, WP_045802420.1, WP_045802557.1, WP_045803091.1, WP_045802959.1, WP_045801744.1, WP_045800647.1, WP_045800634.1, WP_045801692.1, WP_045801740.1, WP_045803141.1, WP_045801512.1, WP_045802251.1, WP_045801239.1, WP_045802327.1, WP_045801693.1, WP_045801694.1, WP_045801691.1, WP_045801916.1, WP_045802326.1, WP_045802716.1, WP_045802330.1, WP_045802328.1, WP_045802331.1, WP_045802395.1, WP_045801456.1, WP_045802667.1, WP_045801250.1, WP_045800637.1, WP_045800895.1

Subsystem: Cell Envelope Biosynthesis